One subsystem of 378_genome (pavan-kumar-s/community_modelling), a genome-scale metabolic model of an organism or community that the file does not name: 4 reactions and 1 gene.

1. 3alpha-Hydroxy-5beta-cholanate:NAD+ oxidoreductase, EC 1.1.1.52
   NAD + Lithocholate <=> H+ + NADH + 3-Oxo-5beta-cholanate  (cytosol)
   Genes: NODE_1_54150_55727

2. 3,7,12-trioxo-5beta-cholanate dehydrogenase, EC 1.1.1.52
   NAD + Cholate <=> H+ + NADH + (5beta,7alpha,12alpha)-7,12-dihydroxy-3-oxocholan-24-oate  (cytosol)
   Genes: NODE_1_54150_55727

3. 3alpha-hydroxycholanate dehydrogenase (NAD+) utilizing DCA, EC 1.1.1.52
   NAD + Deoxycholate <=> H+ + NADH + (5beta,12alpha)-12-hydroxy-3-oxocholan-24-oate  (cytosol)
   Genes: NODE_1_54150_55727

4. 3-alpha hydroxysteroid dehydrogenase, NAD+ dependent, EC 1.1.1.52
   NAD [cytosol] + Cholate [extracellular space] <=> H+ [cytosol] + NADH [cytosol] + (5beta,7alpha,12alpha)-7,12-dihydroxy-3-oxocholan-24-oate [extracellular space]
   Genes: NODE_1_54150_55727

Subsystem: bile acids epimerization